AGORA 1.03 Bifidobacterium bifidum PRL2010, a genome-scale metabolic model of Bifidobacterium bifidum PRL2010: subsystems with one or two reactions

Aminobenzoate degradation
1. 4-Nitrophenyl phosphate phosphohydrolase
   4-nitrophenyl phosphate(2-) + H2O => H+ + phosphate + 4-Hydroxynitrobenzene, p-Nitrophenol  (cytosol)
   Genes: 702459.6.peg.1878

beta-Alanine metabolism
1. Aminobutyraldehyde Dehydrogenase, EC 1.2.1.-, 1.2.1.19, 1.2.1.3
   4-Aminobutanal + H2O + NAD+ => 4-Aminobutanoate + 2 H+ + NADH  (cytosol)
   Genes: 702459.6.peg.1429
2. 4-Aminobutyraldehyde:nad[c]+ oxidoreductase
   4-Aminobutanal + H2O + NADP+ <=> 4-Aminobutanoate + 2 H+ + NADPH  (cytosol)
   Genes: 702459.6.peg.1429

Butanoate metabolism
1. acetolactate decarboxylase, EC 4.1.1.5
   (S)-2-Acetolactate + H+ => (R)-Acetoin + CO2  (cytosol)
   Genes: 702459.6.peg.1632
2. acetoin dehydrogenase complex
   (R)-Acetoin + CoA + NAD+ <=> acetaldehyde + Acetyl-CoA + H+ + NADH  (cytosol)
   Genes: 702459.6.peg.1257 and 702459.6.peg.1258

Fatty acid oxidation
1. Acetyl Coenzyme A Acp Transacylase, EC 2.3.1.-, 2.3.1.179, 2.3.1.180
   acyl carrier protein + Acetyl-CoA <=> Acetyl-ACP + CoA  (cytosol)
2. Malonyl Coenzyme A-Acp Transacylase, EC 2.3.1.-, 2.3.1.0, 2.3.1.39
   acyl carrier protein + Malonyl-CoA <=> CoA + Malonyl-[acyl-carrier protein]  (cytosol)

Glutathione metabolism
1. Alanyl Aminopeptidase (Cys-Gly), EC 3.4.11.1, 3.4.11.2, 3.4.11.23
   L-cysteinylglycine + H2O => L-cysteine + Glycine  (cytosol)
   Genes: 702459.6.peg.1261 or 702459.6.peg.464 or 702459.6.peg.1261 or 702459.6.peg.1444

Biotin metabolism
1. biotin-[acetyl-CoA-carboxylase] ligase, irreversible
   Biotinyl-5-AMP + Diphosphate => ATP + Biotin + H+  (cytosol)
   Genes: 702459.6.peg.1716 or 702459.6.peg.1710
2. biotin-carboxyl-carrier-protein:carbon-dioxide ligase (ADP-forming)
   Holocarboxylase (biotin covalent bound to Lys residue of apoC) + ATP + Bicarbonate => ADP + Carboxybiotin-carboxyl-carrier protein + H+ + phosphate  (cytosol)
   Genes: 702459.6.peg.1714 and 702459.6.peg.1714 and (702459.6.peg.1716 or 702459.6.peg.1710)

Benzoate degradation
1. 4-carboxymuconolactone decarboxylase, EC 4.1.1.44
   2-Carboxy-2,5-dihydro-5-oxofuran-2-acetate + H+ => 5-Oxo-4,5-dihydrofuran-2-acetate + CO2  (cytosol)
   Genes: 702459.6.peg.1006 or 702459.6.peg.996

Cholesterol metabolism
1. Dimethylallyltranstransferase, EC 2.5.1.1
   Dimethylallyl diphosphate + Isopentenyl diphosphate => Geranyl diphosphate + Diphosphate  (cytosol)
   Genes: 702459.6.peg.1320
2. Geranyltranstransferase, EC 2.5.1.10
   Geranyl diphosphate + Isopentenyl diphosphate => Farnesyl diphosphate + Diphosphate  (cytosol)
   Genes: 702459.6.peg.1320

Nucleotide sugar metabolism
1. Glucose-1-Phosphate Thymidylyltransferase, EC 2.7.7.24
   dTTP + D-Glucose 1-phosphate + H+ => dTDP-glucose(2-) + Diphosphate  (cytosol)
   Genes: 702459.6.peg.86
2. DTDPglucose 4, 6-Dehydratase, EC 4.2.1.46
   dTDP-glucose(2-) => dTDP-4-dehydro-6-deoxy-alpha-D-glucose(2-) + H2O  (cytosol)
   Genes: 702459.6.peg.742 or 702459.6.peg.53 or 702459.6.peg.88

tRNA Charging
1. glutamyl-tRNA reductase, EC 1.2.1.70
   L-Glutamyl-tRNA(Glu) + H+ + NADPH => L-Glutamate 1-semialdehyde + NADP+ + tRNA (Glu)  (cytosol)
2. Glutamyl-tRNA synthetase, EC 6.1.1, 6.1.1.17, 6.1.1.24
   ATP + L-glutamate(1-) + tRNA (Glu) => AMP + L-Glutamyl-tRNA(Glu) + Diphosphate  (cytosol)
   Genes: 702459.6.peg.218

Tetrahydrobiopterin metabolism
1. GTP Cyclohydrolase I, EC 3.5.4.16
   GTP + H2O => 7,8-dihydroneopterin 3-triphosphate(4-) + Formate + H+  (cytosol)
   Genes: 702459.6.peg.1513

Miscellaneous
1. Carboxylic Acid Dissociation
   CO2 + H2O <=> H+ + Bicarbonate  (cytosol)
   Genes: 702459.6.peg.40

Lipoate metabolism
1. RE1944, EC 2.7.7.63, 6.3.1.20
   ATP + Lipoate <=> lipoyl-AMP(1-) + Diphosphate  (cytosol)
   Genes: 702459.6.peg.422

ROS detoxification
1. hydrogen peroxide reductase (thioredoxin), EC 1.11.1.15, 1.11.1.16
   Hydrogen peroxide + Reduced thioredoxin => 2 H2O + Oxidized thioredoxin  (cytosol)
   Genes: 702459.6.peg.411

Others
1. Peptide-methionine thioredoxin-disulfide S-oxidoreductase
   H2O + Peptide-L-methionine + Oxidized thioredoxin <=> Peptide-L-methionine (R)-S-oxide + Reduced thioredoxin  (cytosol)
   Genes: 702459.6.peg.125

Sulfur metabolism
1. Thioredoxin reductase (EC 1.8.1.9)
   H+ + NADPH + Oxidized thioredoxin <=> NADP+ + Reduced thioredoxin  (cytosol)
   Genes: 702459.6.peg.1915